Propanoate metabolism in Escherichia coli EC4402
Subsystem of AGORA2 Escherichia coli EC4402, a genome-scale metabolic model of Escherichia coli EC4402, version 2.01. It holds 18 reactions and 32 genes.

- 2-Hydroxybutyrate + NAD+ ⇌ 2-Oxobutanoate + H+ + NADH in the cytosol. 2-Hydroxybutyrate:NAD+ Oxidoreductase (EC 1.1.1.27), encoded by ECEC4402_RS24270.
- 2-Oxobutanoate + CoA → Formate + Propanoyl-CoA in the cytosol. 2-Oxobutanoate formate lyase (EC 2.3.1.54), encoded by (ECEC4402_RS26435 or ECEC4402_RS21615) or ECEC4402_RS21615.
- H2O + Oxaloacetate + Propanoyl-CoA → 2-methylcitrate(3-) + CoA + H+ in the cytosol. 2-Methylcitrate Synthase (EC 2.3.3.5), encoded by (ECEC4402_RS02700 or WP_001285914.1) or ECEC4402_RS26720.
- 2-methylcitrate(3-) → (Z)-but-2-ene-1,2,3-tricarboxylate + H2O in the cytosol. 2-methylcitrate dehydratase (EC 4.2.1.79), encoded by ECEC4402_RS02705 or WP_001275870.1.
- (Z)-but-2-ene-1,2,3-tricarboxylate + H2O → (2S,3R)-3-hydroxybutane-1,2,3-tricarboxylate in the cytosol. 2-methylisocitrate dehydratase (EC 4.2.1.99), no gene assigned.
- (2S,3R)-3-hydroxybutane-1,2,3-tricarboxylate ⇌ Pyruvate + Succinate in the cytosol. methylisocitrate lyase (EC 4.1.3.30), encoded by WP_000052201.1 or ECEC4402_RS02695.
- Malonyl-CoA + Pyruvate ⇌ Acetyl-CoA + Oxaloacetate in the cytosol. Malonyl CoA pyruvate carboxytransferase, encoded by ECEC4402_RS28055.
- (S)-methylmalonyl-CoA(5-) + Pyruvate ⇌ Oxaloacetate + Propanoyl-CoA in the cytosol. S 2 Methyl 3 oxopropanoyl CoA pyruvate carboxyltransferase, encoded by ECEC4402_RS28055.
- choloyl-CoA(4-) + Propanoyl-CoA ⇌ 3alpha,7alpha,12alpha-trihydroxy-24-oxo-5beta-cholestan-26-oyl-CoA(4-) + CoA in the cytosol. Propanoyl-CoA:acetyl-CoA C-acyltransferase, encoded by WP_001301800.1 or ECEC4402_RS02745.
- phosphate + Propanoyl-CoA → CoA + Propanoyl phosphate in the cytosol. Phosphate acetyltransferase (EC 2.3.1.8), encoded by WP_000582946.1 or WP_000086716.1 or ECEC4402_RS16915.
- ADP + Propanoyl phosphate ⇌ ATP + Propionate in the cytosol. Propionate kinase (EC 2.7.2.1), encoded by (ECEC4402_RS21620 or ECEC4402_RS16910 or WP_000095707.1) or (WP_001301837.1 or ECEC4402_RS21620) or (ECEC4402_RS21620 or WP_001301837.1).
- ATP + CoA + Propionate → ADP + phosphate + Propanoyl-CoA in the cytosol. Acetate Coenzyme A Ligase (ADP-Forming) (EC 6.2.1.13), encoded by (ECEC4402_RS27140 or WP_000078217.1) and (WP_000010271.1 or ECEC4402_RS02710).
- ATP + CoA + Propionate → AMP + Propanoyl-CoA + Diphosphate in the cytosol. Acetyl Coenzyme A Synthase (Propionate) (EC 6.2.1.17), encoded by ECEC4402_RS02710 or WP_000010271.1.
- 3-hydroxypropionate + NAD+ ⇌ H+ + 3-oxopropanoate + NADH in the cytosol. 3-Hydroxypropionate Dehydrogenase (EC 1.1.1.59), encoded by ECEC4402_RS11455.
- CoA + 3-oxopropanoate + NADP+ ⇌ H+ + Malonyl-CoA + NADPH in the cytosol. 3-Oxopropanoate:NADP+ oxidoreductase (decarboxylating, CoA-acetylating), encoded by ECEC4402_RS23135 or WP_000799956.1.
- Acetoacetate + ATP + CoA → Acetoacetyl-CoA + AMP + Diphosphate in the cytosol. Acetoacetyl Coenzyme A:Acetate Coa-Transferase (EC 6.2.1.16), encoded by (WP_032102015.1 or ECEC4402_RS13195) and unknown gene.
- ATP + H+ + Isobutyrate, 2-Methylpropanoate ⇌ 2-Methylpropanoyl phosphate + ADP in the cytosol. ATP:branched-chain-fatty-acid 1-phosphotransferase, encoded by WP_001290322.1.
- Succinyl-CoA ⇌ (R)-methylmalonyl-CoA(5-) in the cytosol. Methylmalonyl-CoA mutase (EC 5.4.99.2), encoded by WP_000064252.1 or ECEC4402_RS20535.

Genes: ECEC4402_RS24270, ECEC4402_RS11455, WP_032102015.1, ECEC4402_RS13195, ECEC4402_RS27140, WP_000078217.1, WP_000010271.1, ECEC4402_RS02710, WP_001290322.1, ECEC4402_RS28055, ECEC4402_RS02705, WP_001275870.1, WP_000052201.1, ECEC4402_RS02695, ECEC4402_RS02700, WP_001285914.1, ECEC4402_RS26720, WP_000064252.1, ECEC4402_RS20535, ECEC4402_RS23135, WP_000799956.1, ECEC4402_RS26435, ECEC4402_RS21615, ECEC4402_RS21620, ECEC4402_RS16910, WP_000095707.1, WP_001301837.1, WP_001301800.1, ECEC4402_RS02745, WP_000582946.1, WP_000086716.1, ECEC4402_RS16915